Microbial metabolism in diverse environments - Haloarcula sp. CBA1115 (part 1 of 2)
KEGG pathway hab01120
Organism: Haloarcula sp. CBA1115 (Prokaryotes > Archaea > Methanobacteriota > Haloarcula)
Projected from a reference pathway through KEGG orthologs, so not all of it need apply to this organism.
Class: Pathway map

## F420 biosynthesis, archaea (module M00378, complete in this genome)
(1) 5-Amino-6-(1-D-ribitylamino)uracil <=> 5-Amino-5-(4-hydroxybenzyl)-6-(D-ribitylimino)-5,6-dihydrouracil. 5-Amino-6-(1-D-ribitylamino)uracil + L-Tyrosine + S-Adenosyl-L-methionine <=> 5-Amino-5-(4-hydroxybenzyl)-6-(D-ribitylimino)-5,6-dihydrouracil + Iminoglycine + L-Methionine + 5'-Deoxyadenosine (R12161, EC 2.5.1.147). Catalysed by 5-amino-6-(D-ribitylamino)uracil---L-tyrosine 4-hydroxyphenyl transferase: SG26_10480.
(2) 5-Amino-5-(4-hydroxybenzyl)-6-(D-ribitylimino)-5,6-dihydrouracil <=> 7,8-Didemethyl-8-hydroxy-5-deazariboflavin. 5-Amino-5-(4-hydroxybenzyl)-6-(D-ribitylimino)-5,6-dihydrouracil + S-Adenosyl-L-methionine <=> 7,8-Didemethyl-8-hydroxy-5-deazariboflavin + Ammonia + L-Methionine + 5'-Deoxyadenosine (R12162, EC 4.3.1.32). Catalysed by 7,8-didemethyl-8-hydroxy-5-deazariboflavin synthase: SG26_10485.
(3) New starting compound: (2S)-2-Phospholactate <=> (2S)-Lactyl-2-diphospho-5'-guanosine. (2S)-2-Phospholactate + GTP <=> (2S)-Lactyl-2-diphospho-5'-guanosine + Diphosphate (R09397, EC 2.7.7.68). Catalysed by 2-phospho-L-lactate/phosphoenolpyruvate guanylyltransferase: SG26_10490.
(4) (2S)-Lactyl-2-diphospho-5'-guanosine + 7,8-Didemethyl-8-hydroxy-5-deazariboflavin <=> Coenzyme F420-0. 7,8-Didemethyl-8-hydroxy-5-deazariboflavin + (2S)-Lactyl-2-diphospho-5'-guanosine <=> Coenzyme F420-0 + GMP (R09398, EC 2.7.8.28). Catalysed by LPPG:FO 2-phospho-L-lactate transferase: SG26_11910.
(5) Coenzyme F420-0 <=> Coenzyme F420-1. Coenzyme F420-0 + GTP + L-Glutamate <=> Coenzyme F420-1 + GDP + Orthophosphate (R09399, EC 6.3.2.31). Catalysed by coenzyme F420-0:L-glutamate ligase / coenzyme F420-1:gamma-L-glutamate ligase: SG26_00985, SG26_06725.
(6) Coenzyme F420-1 <=> Coenzyme F420. Coenzyme F420-1 + GTP + L-Glutamate <=> Coenzyme F420 + GDP + Orthophosphate (R09400, EC 6.3.2.34). Catalysed by coenzyme F420-0:L-glutamate ligase / coenzyme F420-1:gamma-L-glutamate ligase: SG26_00985, SG26_06725.

## Semi-phosphorylative Entner-Doudoroff pathway, gluconate => glycerate-3P (module M00308, complete in this genome)
(1) D-Gluconic acid <=> 2-Dehydro-3-deoxy-D-gluconate. D-Gluconic acid <=> 2-Dehydro-3-deoxy-D-gluconate + H2O (R01538, EC 4.2.1.140). Catalysed by gluconate/galactonate dehydratase: SG26_14175.
(2) 2-Dehydro-3-deoxy-D-gluconate <=> 2-Dehydro-3-deoxy-6-phospho-D-gluconate. ATP + 2-Dehydro-3-deoxy-D-gluconate <=> ADP + 2-Dehydro-3-deoxy-6-phospho-D-gluconate (R01541, EC 2.7.1.45). Catalysed by 2-dehydro-3-deoxygluconokinase: SG26_07245, SG26_14065.
(3) 2-Dehydro-3-deoxy-6-phospho-D-gluconate <=> D-Glyceraldehyde 3-phosphate + Pyruvate (R05605, EC 4.1.2.14, 4.1.2.55). Catalysed by 2-dehydro-3-deoxyphosphogluconate aldolase / (4S)-4-hydroxy-2-oxoglutarate aldolase: SG26_09830.
(4) D-Glyceraldehyde 3-phosphate <=> 3-Phospho-D-glyceroyl phosphate. D-Glyceraldehyde 3-phosphate + Orthophosphate + NAD+ <=> 3-Phospho-D-glyceroyl phosphate + NADH + H+ (R01061, EC 1.2.1.12, 1.2.1.59). Catalysed by glyceraldehyde 3-phosphate dehydrogenase (phosphorylating): SG26_06515; glyceraldehyde-3-phosphate dehydrogenase (NAD(P)+) (phosphorylating): SG26_06160. Alternatively: D-Glyceraldehyde 3-phosphate + Orthophosphate + NADP+ <=> 3-Phospho-D-glyceroyl phosphate + NADPH + H+ (R01063, EC 1.2.1.59). Catalysed by glyceraldehyde-3-phosphate dehydrogenase (NAD(P)+) (phosphorylating): SG26_06160.
(5) 3-Phospho-D-glyceroyl phosphate <=> 3-Phospho-D-glycerate. ATP + 3-Phospho-D-glycerate <=> ADP + 3-Phospho-D-glyceroyl phosphate (R01512, EC 2.7.2.3). Catalysed by phosphoglycerate kinase: SG26_06520.

## Assimilatory nitrate reduction, nitrate => ammonia (module M00531, complete in this genome)
(1) Nitrate <=> Nitrite. Nitrite + Acceptor + H2O <=> Nitrate + Reduced acceptor (R00798, EC 1.7.99.-). Catalysed by nitrate reductase / nitrite oxidoreductase, alpha subunit: SG26_00285, SG26_16890; nitrate reductase / nitrite oxidoreductase, beta subunit: SG26_16895; assimilatory nitrate reductase catalytic subunit: SG26_07595.
(2) Nitrite <=> Ammonia. Ammonia + 2 H2O + 6 Oxidized ferredoxin <=> Nitrite + 6 Reduced ferredoxin + 6 H+ (R00790, EC 1.7.7.1). Catalysed by ferredoxin-nitrite reductase: SG26_07585, SG26_09190.

## CAM (Crassulacean acid metabolism), dark (module M00168, complete in this genome)
(1) Phosphoenolpyruvate + CO2 <=> Oxaloacetate. Orthophosphate + Oxaloacetate <=> H2O + Phosphoenolpyruvate + CO2 (R00345, EC 4.1.1.31). Catalysed by phosphoenolpyruvate carboxylase: SG26_14120.
(2) Oxaloacetate <=> (S)-Malate. (S)-Malate + NAD+ <=> Oxaloacetate + NADH + H+ (R00342, EC 1.1.1.37). Catalysed by malate dehydrogenase: SG26_07875.

## Methylaspartate cycle (module M00740, partly present)
(1) Oxaloacetate + Acetyl-CoA <=> Citrate. Citrate + CoA <=> Acetyl-CoA + H2O + Oxaloacetate (R00351, EC 2.3.3.1, 2.3.3.5). Catalysed by citrate synthase: SG26_07070.
(2) Citrate <=> cis-Aconitate. Citrate <=> cis-Aconitate + H2O (R01325, EC 4.2.1.3). Catalysed by aconitate hydratase: SG26_05710.
(3) cis-Aconitate <=> Isocitrate. Isocitrate <=> cis-Aconitate + H2O (R01900, EC 4.2.1.3). Catalysed by aconitate hydratase: SG26_05710.
(4) Isocitrate <=> Oxalosuccinate. Isocitrate + NADP+ <=> Oxalosuccinate + NADPH + H+ (R01899, EC 1.1.1.42). Catalysed by isocitrate dehydrogenase: SG26_11100.
(5) Oxalosuccinate <=> 2-Oxoglutarate. Oxalosuccinate <=> 2-Oxoglutarate + CO2 (R00268, EC 1.1.1.42). Catalysed by isocitrate dehydrogenase: SG26_11100.
(6) 2-Oxoglutarate <=> L-Glutamate. L-Glutamate + NADP+ + H2O <=> 2-Oxoglutarate + Ammonia + NADPH + H+ (R00248, EC 1.4.1.3). Catalysed by glutamate dehydrogenase (NAD(P)+): SG26_13990, SG26_15120, SG26_17905, SG26_17920.
(7) L-Glutamate <=> L-threo-3-Methylaspartate. L-threo-3-Methylaspartate <=> L-Glutamate (R00262, EC 5.4.99.1). Catalysed by methylaspartate mutase sigma subunit: SG26_14690, SG26_16020; methylaspartate mutase epsilon subunit: SG26_14695.
(8) L-threo-3-Methylaspartate <=> Mesaconate. L-threo-3-Methylaspartate <=> Mesaconate + Ammonia (R03696, EC 4.3.1.2). Catalysed by methylaspartate ammonia-lyase: SG26_14700.
(9) Mesaconate <=> 2-Methylfumaryl-CoA. Succinyl-CoA + Mesaconate <=> Succinate + 2-Methylfumaryl-CoA (R10904, EC 2.8.3.26). Catalysed by succinyl-CoA:mesaconate CoA transferase: SG26_14685.
(10) 2-Methylfumaryl-CoA <=> L-erythro-3-Methylmalyl-CoA. L-erythro-3-Methylmalyl-CoA <=> 2-Methylfumaryl-CoA + H2O (R05076, EC 4.2.1.148). Catalysed by 2-methylfumaryl-CoA hydratase: SG26_14705.
(11) L-erythro-3-Methylmalyl-CoA <=> Glyoxylate. Propanoyl-CoA + Glyoxylate <=> L-erythro-3-Methylmalyl-CoA (R00934, EC 4.1.3.24). Catalysed by beta-methylmalyl-CoA/(S)-malyl-CoA lyase: SG26_14710.
(12) Glyoxylate + Acetyl-CoA <=> L-Malyl-CoA. L-Malyl-CoA <=> Acetyl-CoA + Glyoxylate (R00473, EC 4.1.3.24). Catalysed by bifunctional (S)-malyl-CoA lyase/thioesterase: SG26_04910.
(13) L-Malyl-CoA <=> (S)-Malate. L-Malyl-CoA + H2O <=> (S)-Malate + CoA (R10612, EC 3.1.2.30). Catalysed by bifunctional (S)-malyl-CoA lyase/thioesterase: SG26_04910.
(14) (S)-Malate <=> Oxaloacetate. Reaction R00342 (SG26_07875), as in step 2 of module M00168.

## Reductive citrate cycle (Arnon-Buchanan cycle) (module M00173, partly present)
(1) Acetyl-CoA <=> Pyruvate. 2 Reduced ferredoxin + Acetyl-CoA + CO2 + 2 H+ <=> 2 Oxidized ferredoxin + Pyruvate + CoA (R01196, EC 1.2.7.1, 1.2.7.11). Catalysed by pyruvate ferredoxin oxidoreductase alpha subunit: SG26_01845; pyruvate ferredoxin oxidoreductase beta subunit: SG26_01850; 2-oxoglutarate/2-oxoacid ferredoxin oxidoreductase subunit alpha: SG26_14830; 2-oxoglutarate/2-oxoacid ferredoxin oxidoreductase subunit beta: SG26_14835.
(2) Pyruvate <=> Phosphoenolpyruvate. ATP + Pyruvate + H2O <=> AMP + Phosphoenolpyruvate + Orthophosphate (R00199, EC 2.7.9.2). Catalysed by pyruvate, water dikinase: SG26_04160.
(3) Phosphoenolpyruvate <=> Oxaloacetate. Reaction R00345 (SG26_14120), as in step 1 of module M00168.
(4) Oxaloacetate <=> (S)-Malate. Reaction R00342 (SG26_07875), as in step 2 of module M00168.
(5) (S)-Malate <=> Fumarate. (S)-Malate <=> Fumarate + H2O (R01082, EC 4.2.1.2). Catalysed by fumarate hydratase, class II: aspA (SG26_11810).
(6) Fumarate <=> Succinate. Quinone + Succinate <=> Hydroquinone + Fumarate (R02164, EC 1.3.5.1). Catalysed by succinate dehydrogenase flavoprotein subunit: SG26_12305, SG26_16445; succinate dehydrogenase iron-sulfur subunit: SG26_16420; succinate dehydrogenase cytochrome b subunit: SG26_16410; succinate dehydrogenase membrane anchor subunit: SG26_16415.
(7) Succinate <=> Succinyl-CoA. ATP + Succinate + CoA <=> ADP + Orthophosphate + Succinyl-CoA (R00405, EC 6.2.1.5). Catalysed by succinyl-CoA synthetase alpha subunit: SG26_13625; succinyl-CoA synthetase beta subunit: sucC (SG26_13630).
(8) Succinyl-CoA <=> 2-Oxoglutarate. 2 Reduced ferredoxin + Succinyl-CoA + CO2 + 2 H+ <=> 2 Oxidized ferredoxin + 2-Oxoglutarate + CoA (R01197, EC 1.2.7.11, 1.2.7.3). Catalysed by 2-oxoglutarate/2-oxoacid ferredoxin oxidoreductase subunit alpha: SG26_14830; 2-oxoglutarate/2-oxoacid ferredoxin oxidoreductase subunit beta: SG26_14835.
(9) 2-Oxoglutarate <=> Isocitrate. Isocitrate + NADP+ <=> 2-Oxoglutarate + CO2 + NADPH + H+ (R00267, EC 1.1.1.42). Catalysed by isocitrate dehydrogenase: SG26_11100.
(10) Isocitrate <=> cis-Aconitate. Reaction R01900 (SG26_05710), as in step 3 of module M00740.
(11) cis-Aconitate <=> Citrate. Reaction R01325 (SG26_05710), as in step 2 of module M00740.
(12) Citrate <=> (3S)-Citryl-CoA. Reaction R01322. No gene is listed for this step.
(13) (3S)-Citryl-CoA <=> Oxaloacetate + Acetyl-CoA. Reaction R00354. No gene is listed for this step.

## Dicarboxylate-hydroxybutyrate cycle (module M00374, partly present)
(1) Acetyl-CoA <=> Pyruvate. Reaction R01196 (SG26_01845, SG26_01850, SG26_14830, SG26_14835), as in step 1 of module M00173.
(2) Pyruvate <=> Phosphoenolpyruvate. Reaction R00199 (SG26_04160), as in step 2 of module M00173.
(3) Phosphoenolpyruvate <=> Oxaloacetate. Reaction R00345 (SG26_14120), as in step 1 of module M00168.
(4) Oxaloacetate <=> (S)-Malate. Reaction R00342 (SG26_07875), as in step 2 of module M00168.
(5) (S)-Malate <=> Fumarate. Reaction R01082 (aspA), as in step 5 of module M00173.
(6) Fumarate <=> Succinate. Reaction R02164 (SG26_12305, SG26_16445, SG26_16420, SG26_16410, SG26_16415), as in step 6 of module M00173.
(7) Succinate <=> Succinyl-CoA. Reaction R00405 (SG26_13625, sucC), as in step 7 of module M00173.
(8) Succinyl-CoA <=> Succinate semialdehyde. Reaction R09280. No gene is listed for this step.
(9) Succinate semialdehyde <=> 4-Hydroxybutanoic acid. Reaction R09281. No gene is listed for this step.
(10) 4-Hydroxybutanoic acid <=> 4-Hydroxybutyryl-CoA. Reaction R09279. No gene is listed for this step.
(11) 4-Hydroxybutyryl-CoA <=> Crotonoyl-CoA. Reaction R10782. No gene is listed for this step.
(12) Crotonoyl-CoA <=> (S)-3-Hydroxybutanoyl-CoA. (S)-3-Hydroxybutanoyl-CoA <=> Crotonoyl-CoA + H2O (R03026, EC 4.2.1.17). Catalysed by enoyl-CoA hydratase / 3-hydroxyacyl-CoA dehydrogenase: SG26_04970, SG26_16345.
(13) (S)-3-Hydroxybutanoyl-CoA <=> Acetoacetyl-CoA. (S)-3-Hydroxybutanoyl-CoA + NAD+ <=> Acetoacetyl-CoA + NADH + H+ (R01975, EC 1.1.1.35). Catalysed by enoyl-CoA hydratase / 3-hydroxyacyl-CoA dehydrogenase: SG26_04970, SG26_16345.
(14) Acetoacetyl-CoA <=> Acetyl-CoA. 2 Acetyl-CoA <=> CoA + Acetoacetyl-CoA (R00238, EC 2.3.1.16, 2.3.1.9). Catalysed by acetyl-CoA C-acetyltransferase: SG26_00430, SG26_00575, SG26_11445, SG26_15650, SG26_15795; acetyl-CoA acyltransferase: SG26_00585, SG26_08425.

## Formaldehyde assimilation, serine pathway (module M00346, partly present)
(1) Glycine <=> L-Serine. 5,10-Methylenetetrahydrofolate + Glycine + H2O <=> Tetrahydrofolate + L-Serine (R00945, EC 2.1.2.1). Catalysed by glycine hydroxymethyltransferase: SG26_16080.
(2) L-Serine <=> Hydroxypyruvate. L-Serine + Glyoxylate <=> Hydroxypyruvate + Glycine (R00588, EC 2.6.1.45). Catalysed by alanine-glyoxylate transaminase / serine-glyoxylate transaminase / serine-pyruvate transaminase: SG26_05035.
(3) Hydroxypyruvate <=> D-Glycerate. Reaction R01388. No gene is listed for this step.
(4) D-Glycerate <=> 2-Phospho-D-glycerate. D-Glycerate + ATP <=> 2-Phospho-D-glycerate + ADP (R08572, EC 2.7.1.165). Catalysed by glycerate 2-kinase: SG26_17315.
(5) 2-Phospho-D-glycerate <=> Phosphoenolpyruvate. 2-Phospho-D-glycerate <=> Phosphoenolpyruvate + H2O (R00658, EC 4.2.1.11). Catalysed by enolase 1/2/3: SG26_12000.
(6) Phosphoenolpyruvate <=> Oxaloacetate. Reaction R00345 (SG26_14120), as in step 1 of module M00168.
(7) Oxaloacetate <=> (S)-Malate. Reaction R00342 (SG26_07875), as in step 2 of module M00168.
(8) (S)-Malate <=> L-Malyl-CoA. Reaction R01256. No gene is listed for this step.
(9) L-Malyl-CoA <=> Glyoxylate. Reaction R00473 (SG26_04910), as in step 12 of module M00740.
(10) Glyoxylate <=> Glycine. Reaction R00588 (SG26_05035), as in step 2 of module M00346.

## Denitrification, nitrate => nitrogen (module M00529, partly present)
(1) Nitrate <=> Nitrite. Reaction R00798 (SG26_00285, SG26_16890, SG26_16895, SG26_07595), as in step 1 of module M00531.
(2) Nitrite <=> Nitric oxide. Nitric oxide + H2O + Ferricytochrome c <=> Nitrite + Ferrocytochrome c + H+ (R00783, EC 1.7.2.1). Catalysed by nitrite reductase (NO-forming): SG26_08580. Alternatively: Nitric oxide + H2O + Oxidized azurin <=> Nitrite + Reduced azurin + H+ (R00785, EC 1.7.2.1). Catalysed by nitrite reductase (NO-forming): SG26_08580.
(3) Nitric oxide <=> Nitrous oxide. 2 Nitric oxide + 2 Ferrocytochrome c + 2 H+ <=> Nitrous oxide + 2 Ferricytochrome c + H2O (R00294, EC 1.7.2.5). Catalysed by nitric oxide reductase subunit B: SG26_06205.
(4) Nitrous oxide <=> Nitrogen. Nitrogen + 2 Ferricytochrome c + H2O <=> Nitrous oxide + 2 Ferrocytochrome c + 2 H+ (R02804, EC 1.7.2.4). Catalysed by nitrous-oxide reductase: SG26_13970.

## Non-phosphorylative Entner-Doudoroff pathway, gluconate/galactonate => glycerate (module M00309, partly present)
(1) D-Gluconic acid <=> 2-Dehydro-3-deoxy-D-gluconate. Reaction R01538 (SG26_14175), as in step 1 of module M00308.
(2) 2-Dehydro-3-deoxy-D-gluconate <=> D-Glyceraldehyde + Pyruvate. Reaction R08570. No gene is listed for this step.
(3) New starting compound: D-Galactonate <=> 2-Dehydro-3-deoxy-D-galactonate. D-Galactonate <=> 2-Dehydro-3-deoxy-D-galactonate + H2O (R03033, EC 4.2.1.140, 4.2.1.6). Catalysed by galactonate dehydratase: SG26_00685, SG26_09520, SG26_17385; gluconate/galactonate dehydratase: SG26_14175.
(4) 2-Dehydro-3-deoxy-D-galactonate <=> D-Glyceraldehyde + Pyruvate. Reaction R10616. No gene is listed for this step.
(5) D-Glyceraldehyde <=> D-Glycerate. D-Glyceraldehyde + H2O + Oxidized ferredoxin <=> D-Glycerate + H+ + Reduced ferredoxin (R08571, EC 1.2.7.5). Catalysed by aldehyde:ferredoxin oxidoreductase: SG26_02065, SG26_05175, SG26_05290.

## Ectoine biosynthesis, aspartate => ectoine (module M00033, partly present)
(1) L-Aspartate <=> 4-Phospho-L-aspartate. ATP + L-Aspartate <=> ADP + 4-Phospho-L-aspartate (R00480, EC 2.7.2.4). Catalysed by aspartate kinase: SG26_07730.
(2) 4-Phospho-L-aspartate <=> L-Aspartate 4-semialdehyde. L-Aspartate 4-semialdehyde + Orthophosphate + NADP+ <=> 4-Phospho-L-aspartate + NADPH + H+ (R02291, EC 1.2.1.11). Catalysed by aspartate-semialdehyde dehydrogenase: SG26_13280.
(3) L-Aspartate 4-semialdehyde <=> L-2,4-Diaminobutanoate. L-Glutamate + L-Aspartate 4-semialdehyde <=> 2-Oxoglutarate + L-2,4-Diaminobutanoate (R06977, EC 2.6.1.76). Catalysed by diaminobutyrate-2-oxoglutarate transaminase: SG26_00885.
(4) L-2,4-Diaminobutanoate <=> N(gamma)-Acetyldiaminobutyrate. Reaction R06978. No gene is listed for this step.
(5) N(gamma)-Acetyldiaminobutyrate <=> Ectoine. Reaction R06979. No gene is listed for this step.

## Pentose phosphate pathway, oxidative phase, glucose-6P => ribulose-5P (module M00006, partly present)
(1) beta-D-Glucose 6-phosphate <=> D-Glucono-1,5-lactone 6-phosphate. beta-D-Glucose 6-phosphate + NAD+ <=> D-Glucono-1,5-lactone 6-phosphate + NADH + H+ (R10907, EC 1.1.1.388). Catalysed by NAD+ dependent glucose-6-phosphate dehydrogenase: SG26_03090, SG26_06305.
(2) D-Glucono-1,5-lactone 6-phosphate <=> 6-Phospho-D-gluconate. Reaction R02035. No gene is listed for this step.
(3) 6-Phospho-D-gluconate <=> D-Ribulose 5-phosphate. 6-Phospho-D-gluconate + NADP+ <=> D-Ribulose 5-phosphate + CO2 + NADPH + H+ (R01528, EC 1.1.1.44). Catalysed by 6-phosphogluconate dehydrogenase: SG26_05810. Alternatively: 6-Phospho-D-gluconate + NAD+ <=> D-Ribulose 5-phosphate + CO2 + NADH + H+ (R10221, EC 1.1.1.343). Catalysed by 6-phosphogluconate dehydrogenase: SG26_05810.

## Further reactions
- Acetyl-CoA <=> Malonyl-CoA. ATP + Acetyl-CoA + HCO3- <=> ADP + Orthophosphate + Malonyl-CoA (R00742, EC 6.4.1.2). Catalysed by acetyl-CoA/propionyl-CoA/long-chain acyl-CoA carboxylase, biotin carboxylase, biotin carboxyl carrier protein: SG26_00490, SG26_11695; acetyl-CoA/propionyl-CoA carboxylase carboxyl transferase subunit: SG26_11705, SG26_15675; acetyl-CoA/propionyl-CoA carboxylase, PccX subunit: SG26_11700, SG26_15670.
- Propanoyl-CoA <=> (S)-Methylmalonyl-CoA. ATP + Propanoyl-CoA + HCO3- <=> ADP + Orthophosphate + (S)-Methylmalonyl-CoA (R01859, EC 6.4.1.3). Catalysed by acetyl-CoA/propionyl-CoA/long-chain acyl-CoA carboxylase, biotin carboxylase, biotin carboxyl carrier protein: SG26_00490, SG26_11695; acetyl-CoA/propionyl-CoA carboxylase carboxyl transferase subunit: SG26_11705, SG26_15675; acetyl-CoA/propionyl-CoA carboxylase, PccX subunit: SG26_11700, SG26_15670.
- (S)-Methylmalonyl-CoA <=> (R)-Methylmalonyl-CoA. (R)-Methylmalonyl-CoA <=> (S)-Methylmalonyl-CoA (R02765, EC 5.1.99.1). Catalysed by methylmalonyl-CoA/ethylmalonyl-CoA epimerase: SG26_00610, SG26_14485.
- (R)-Methylmalonyl-CoA <=> Succinyl-CoA (R00833, EC 5.4.99.2). Catalysed by methylmalonyl-CoA mutase, N-terminal domain: SG26_01870, SG26_14490; methylmalonyl-CoA mutase, C-terminal domain: SG26_15815.
- Catechol <=> 2-Hydroxymuconate semialdehyde. Catechol + Oxygen <=> 2-Hydroxymuconate semialdehyde (R00816, EC 1.13.11.2). Catalysed by catechol 2,3-dioxygenase: SG26_16735.
- 4-Methylcatechol <=> 2-Hydroxy-5-methyl-cis,cis-muconic semialdehyde. 4-Methylcatechol + Oxygen <=> 2-Hydroxy-5-methyl-cis,cis-muconic semialdehyde (R05295, EC 1.13.11.2). Catalysed by catechol 2,3-dioxygenase: SG26_16735.
- (R)-3-Hydroxybutanoyl-CoA <=> Crotonoyl-CoA. (R)-3-Hydroxybutanoyl-CoA <=> Crotonoyl-CoA + H2O (R03027, EC 4.2.1.55). Catalysed by 3-hydroxybutyryl-CoA dehydratase: SG26_08695.
- (2S)-Ethylmalonyl-CoA <=> (2R)-Ethylmalonyl-CoA (R09979, EC 5.1.99.1). Catalysed by methylmalonyl-CoA/ethylmalonyl-CoA epimerase: SG26_00610, SG26_14485.
- D-Glyceraldehyde 3-phosphate <=> Glycerone phosphate (R01015, EC 5.3.1.1). Catalysed by triosephosphate isomerase (TIM): SG26_13335.
- D-Glyceraldehyde 3-phosphate + Glycerone phosphate <=> D-Fructose 1,6-bisphosphate. D-Fructose 1,6-bisphosphate <=> Glycerone phosphate + D-Glyceraldehyde 3-phosphate (R01068, EC 4.1.2.13). Catalysed by fructose-bisphosphate aldolase, class I: SG26_13205; fructose-bisphosphate aldolase / 2-amino-3,7-dideoxy-D-threo-hept-6-ulosonate synthase: SG26_04510.
- D-Fructose 1,6-bisphosphate <=> D-Fructose 6-phosphate. D-Fructose 1,6-bisphosphate + H2O <=> D-Fructose 6-phosphate + Orthophosphate (R00762, EC 3.1.3.11). Catalysed by fructose-1,6-bisphosphatase I: SG26_15100, SG26_16625.
- D-Erythrose 4-phosphate + Glycerone phosphate <=> Sedoheptulose 1,7-bisphosphate. Sedoheptulose 1,7-bisphosphate <=> Glycerone phosphate + D-Erythrose 4-phosphate (R01829, EC 4.1.2.13). Catalysed by fructose-bisphosphate aldolase, class I: SG26_13205.
- D-Ribose 5-phosphate <=> D-Ribulose 5-phosphate (R01056, EC 5.3.1.6). Catalysed by ribose 5-phosphate isomerase A: SG26_07345.
- 5-Oxopentanoate <=> Glutarate. 5-Oxopentanoate + NAD+ + H2O <=> Glutarate + NADH + H+ (R02401, EC 1.2.1.20). Catalysed by succinate-semialdehyde dehydrogenase / glutarate-semialdehyde dehydrogenase: SG26_00710.
- Glutaryl-CoA <=> Crotonoyl-CoA. Glutaryl-CoA + Electron-transferring flavoprotein <=> Crotonoyl-CoA + Reduced electron-transferring flavoprotein + CO2 (R02488, EC 1.3.8.6). Catalysed by glutaryl-CoA dehydrogenase: SG26_04940.
- D-Fructose 6-phosphate <=> alpha-D-Glucose 6-phosphate. alpha-D-Glucose 6-phosphate <=> D-Fructose 6-phosphate (R13199, EC 5.3.1.9). Catalysed by glucose-6-phosphate isomerase: SG26_10200.
- alpha-D-Glucose 6-phosphate <=> beta-D-Glucose 6-phosphate (R02739, EC 5.3.1.9). Catalysed by glucose-6-phosphate isomerase: SG26_10200.
- Phenylacetic acid <=> Phenylacetyl-CoA. ATP + Phenylacetic acid + CoA <=> AMP + Diphosphate + Phenylacetyl-CoA (R02539, EC 6.2.1.30). Catalysed by phenylacetate-CoA ligase: SG26_00570.
- Phenylacetyl-CoA <=> 2-(1,2-Epoxy-1,2-dihydrophenyl)acetyl-CoA. Phenylacetyl-CoA + Oxygen + NADPH + H+ <=> 2-(1,2-Epoxy-1,2-dihydrophenyl)acetyl-CoA + H2O + NADP+ (R09838, EC 1.14.13.149). Catalysed by ring-1,2-phenylacetyl-CoA epoxidase subunit PaaA: SG26_00530; ring-1,2-phenylacetyl-CoA epoxidase subunit PaaB: SG26_00535; ring-1,2-phenylacetyl-CoA epoxidase subunit PaaC: SG26_00540.
- 2-(1,2-Epoxy-1,2-dihydrophenyl)acetyl-CoA <=> 2-Oxepin-2(3H)-ylideneacetyl-CoA (R09837, EC 5.3.3.18). Catalysed by 2-(1,2-epoxy-1,2-dihydrophenyl)acetyl-CoA isomerase: SG26_04960.
- 3-Oxo-5,6-dehydrosuberyl-CoA <=> 5-Carboxy-2-pentenoyl-CoA. 3-Oxo-5,6-dehydrosuberyl-CoA + CoA <=> 5-Carboxy-2-pentenoyl-CoA + Acetyl-CoA (R09839, EC 2.3.1.223). Catalysed by 2-(1,2-epoxy-1,2-dihydrophenyl)acetyl-CoA isomerase: SG26_04960.
- (3S)-3-Hydroxyadipyl-CoA <=> 3-Oxoadipyl-CoA. (3S)-3-Hydroxyadipyl-CoA + NAD+ <=> 3-Oxoadipyl-CoA + NADH + H+ (R06941, EC 1.1.1.157). Catalysed by 3-hydroxybutyryl-CoA dehydrogenase: SG26_00590, SG26_12855, SG26_15095.
- 3-Oxoadipyl-CoA <=> Succinyl-CoA. Succinyl-CoA + Acetyl-CoA <=> CoA + 3-Oxoadipyl-CoA (R00829, EC 2.3.1.16). Catalysed by acetyl-CoA acyltransferase: SG26_00585, SG26_08425.
- 5-Formyl-5,6,7,8-tetrahydromethanopterin <=> 5,10-Methenyltetrahydromethanopterin. 5,10-Methenyltetrahydromethanopterin + H2O <=> 5-Formyl-5,6,7,8-tetrahydromethanopterin + H+ (R03464, EC 3.5.4.27). Catalysed by methenyltetrahydromethanopterin cyclohydrolase: SG26_03375.
